AGORA 1.03 Clostridium innocuum 2959: Methionine and cysteine metabolism
Organism: Clostridium innocuum 2959
20 reactions and 29 genes.

1. Adenosylhomocysteinase
   S-Adenosyl-L-homocysteine + Water <=> Adenosine + L-homocysteine  (cytosol)
   Genes: g.32468.CDS.2318 or (g.32468.CDS.2550 or g.32468.CDS.3968)

2. O-Acetyl-L-homoserine acetate-lyase
   O-Acetyl-L-homoserine + Reduced thioredoxin + thiosulfate(2-) <=> acetate + proton + L-homocysteine + Sulfite + Oxidized thioredoxin  (cytosol)
   Genes: 999413.4.peg.4548 or 999413.4.peg.4911

3. cysteine synthase (Thiosulfate)
   O-Acetyl-L-serine + Reduced thioredoxin + thiosulfate(2-) <=> acetate + L-cysteine + proton + Sulfite + Oxidized thioredoxin  (cytosol)
   Genes: 999413.4.peg.2080 or 999413.4.peg.4507

4. Cysteine Desulfhydrase, EC 4.4.1.1, 4.4.1.28, 4.4.1.8
   L-cysteine + Water => Hydrogen sulfide + Ammonium + pyruvate  (cytosol)
   Genes: g.32468.CDS.2996

5. O-acetylhomoserine (thiol)-lyase, EC 2.5.1.49
   O-Acetyl-L-homoserine + Hydrogen sulfide => acetate + proton + L-homocysteine  (cytosol)
   Genes: 999413.4.peg.4548 or 999413.4.peg.4911

6. Cystathionine Beta-Synthase, EC 4.2.1.22
   L-homocysteine + L-serine => L-cystathionine + Water  (cytosol)

7. Cystathionine G-Lyase, EC 4.4.1.1
   L-cystathionine + Water => 2-Oxobutanoate + L-cysteine + Ammonium  (cytosol)

8. cystathionine b-lyase, EC 4.4.1.8
   L-cystathionine + Water => L-homocysteine + Ammonium + pyruvate  (cytosol)
   Genes: 999413.4.peg.2694

9. Methionine Synthase, EC 2.1.1.13
   5-Methyltetrahydrofolate + L-homocysteine => proton + L-methionine + 5,6,7,8-Tetrahydrofolate  (cytosol)
   Genes: 999413.4.peg.2035

10. Methionine Adenosyltransferase, EC 2.5.1.6
   ATP + Water + L-methionine => S-Adenosyl-L-methionine + hydrogenphosphate + Diphosphate  (cytosol)
   Genes: g.32468.CDS.855 or g.32468.CDS.1346

11. 5 methyltetrahydropteroyltriglutamate homocysteine S methyltransferase
   5 Methyltetrahydropteroyltri L glutamate + L-homocysteine => L-methionine + Tetrahydropteroyltri L glutamate  (cytosol)
   Genes: 999413.4.peg.2036

12. cysteine synthase, EC 2.5.1.47, 2.5.1.65
   O-Acetyl-L-serine + Hydrogen sulfide => acetate + L-cysteine + proton  (cytosol)
   Genes: 999413.4.peg.2080 or 999413.4.peg.4507

13. O-succinylhomoserine lyase (H2S), irreversible, EC 2.5.1.-, 2.5.1.48
   Hydrogen sulfide + O-Succinyl-L-homoserine => proton + L-homocysteine + Succinate  (cytosol)
   Genes: g.32468.CDS.4192 or g.32468.CDS.4909

14. S-adenosylhomocysteine nucleosidase reversible, EC 3.2.2.9
   S-Adenosyl-L-homocysteine + Water <=> Adenine + S-Ribosyl-L-homocysteine  (cytosol)
   Genes: (g.32468.CDS.1592 or g.32468.CDS.1728 or g.32468.CDS.2488 or g.32468.CDS.3677) and (g.32468.CDS.3677 or g.32468.CDS.2488 or g.32468.CDS.1728 or g.32468.CDS.1592)

15. S-ribosylhomocysteine cleavage enzyme, EC 4.4.1.21
   S-Ribosyl-L-homocysteine => 4,5-dihydroxy-2,3-pentanedione + L-homocysteine  (cytosol)
   Genes: g.32468.CDS.39

16. homoserine O-trans-acetylase, EC 2.3.1.31
   Acetyl-CoA + L-homoserine <=> O-Acetyl-L-homoserine + Coenzyme A  (cytosol)
   Genes: g.32468.CDS.4671

17. homoserine O-succinyltransferase, EC 2.3.1.46
   L-homoserine + Succinyl-CoA => Coenzyme A + O-Succinyl-L-homoserine  (cytosol)
   Genes: 999413.4.peg.4910

18. 3-Mercaptolactate:NAD+ Oxidoreductase
   3-Mercaptolactate + Nicotinamide adenine dinucleotide <=> proton + 3-mercaptopyruvate + Nicotinamide adenine dinucleotide - reduced  (cytosol)
   Genes: g.32468.CDS.3607 or g.32468.CDS.2478 or g.32468.CDS.3300

19. Serine acetyltransferase (EC 2.3.1.30)
   Acetyl-CoA + L-serine => O-Acetyl-L-serine + Coenzyme A  (cytosol)
   Genes: 999413.4.peg.4184 or 999413.4.peg.4461 or 999413.4.peg.4508

20. L-Serine Ammonia-Lyase Ec:4.3.1.17
   L-serine => Ammonium + pyruvate  (cytosol)
   Genes: g.32468.CDS.3275

Genes: g.32468.CDS.2318, g.32468.CDS.2550, g.32468.CDS.3968, g.32468.CDS.1592, g.32468.CDS.1728, g.32468.CDS.2488, g.32468.CDS.3677, 999413.4.peg.4548, 999413.4.peg.4911, g.32468.CDS.2996, 999413.4.peg.2080, 999413.4.peg.4507, 999413.4.peg.2694, g.32468.CDS.4671, 999413.4.peg.4910, g.32468.CDS.3607, g.32468.CDS.2478, g.32468.CDS.3300, g.32468.CDS.855, g.32468.CDS.1346, 999413.4.peg.2035, 999413.4.peg.2036, g.32468.CDS.39, 999413.4.peg.4184, 999413.4.peg.4461, 999413.4.peg.4508, g.32468.CDS.4192, g.32468.CDS.4909, g.32468.CDS.3275